A KEGG organism pathway
Organism: Chlamydia psittaci 01DC11 (Prokaryotes > Bacteria > Chlamydiota > Chlamydia)
The steps and any description are KEGG's general ones. This genome's genes are matched to them by orthology.

[Interactions and regulation (reference wiring, genes placed by orthology)]
lpxA activates KDO2-lipid A.

[Genes]
CPS0A_0413: N-acetylmuramoyl-L-alanine amidase [K01448; EC 3.5.1.28]
CPS0A_0849: serine protease [K04771; EC 3.4.21.107]
lpxA (CPS0A_0106): UDP-N-acetylglucosamine acyltransferase [K00677; EC 2.3.1.129]

The pathway described above: Cationic antimicrobial peptide (CAMP) resistance - Chlamydia psittaci 01DC11
KEGG pathway chs01503
Class: Human Diseases > Drug resistance: antimicrobial
